One subsystem of SRR9205822.asm1 (Gibbons-Lab/2021_microbiome_course_data), a genome-scale metabolic model of an organism or community that the file does not name: 99 reactions and 12 genes.
The model file names no subsystems; reactions are grouped by the subsystem or pathway that their identifiers have in BiGG, VMH, KEGG or MetaCyc, so a group may be only a fragment of its pathway.

1. 2-acyl-glycerophospho-ethanolamine acyltransferase (n-C14:0)
   2-Acyl-sn-glycero-3-phosphoethanolamine (n-C14:0) + ATP + Tetradecanoate (n-C14:0) → AMP + Phosphatidylethanolamine (ditetradecanoyl, n-C14:0) + Diphosphate  (cytosol)
   Genes: k141_11_184

2. 2-acyl-glycerophospho-ethanolamine acyltransferase (n-C16:0), EC 2.3.1.40
   2-Acyl-sn-glycero-3-phosphoethanolamine (n-C16:0) + ATP + Hexadecanoate (n-C16:0) → AMP + Phosphatidylethanolamine (dihexadecanoyl, n-C16:0) + Diphosphate  (cytosol)
   Genes: k141_11_184

3. 2-acyl-glycerophospho-ethanolamine acyltransferase (n-C18:0), EC 2.3.1.40
   2-Acyl-sn-glycero-3-phosphoethanolamine (n-C18:0) + ATP + Octadecanoate (n-C18:0) → AMP + Phosphatidylethanolamine (dioctadecanoyl, n-C18:0) + Diphosphate  (cytosol)
   Genes: k141_11_184

4. 2-acyl-glycerophospho-ethanolamine acyltransferase (n-C18:1)
   2-Acyl-sn-glycero-3-phosphoethanolamine (n-C18:1) + ATP + Octadecenoate (n-C18:1) → AMP + Phosphatidylethanolamine (dioctadec-11-enoyl, n-C18:1) + Diphosphate  (cytosol)
   Genes: k141_11_184

5. 2-acyl-glycerophospho-glycerol acyltransferase (n-C12:0)
   2-Acyl-sn-glycero-3-phosphoglycerol (n-C12:0) + ATP + Dodecanoate (n-C12:0) → AMP + Phosphatidylglycerol (didodecanoyl, n-C12:0) + Diphosphate  (cytosol)
   Genes: k141_11_184

6. 2-acyl-glycerophospho-glycerol acyltransferase (n-C18:1)
   2-Acyl-sn-glycero-3-phosphoglycerol (n-C18:1) + ATP + Octadecenoate (n-C18:1) → AMP + Phosphatidylglycerol (dioctadec-11-enoyl, n-C18:1) + Diphosphate  (cytosol)
   Genes: k141_11_184

7. Acyl-(acyl carrier protein):phosphate acyltransferase (C12:0)
   Dodecanoyl-ACP (n-C12:0ACP) + H+ + Phosphate → Acyl carrier protein + Dodecanoly-phosphate (n-C12:0)  (cytosol)
   Genes: k141_93_22

8. Acyl-phosphate:glycerol-3-phosphate acyltransferase (C12:0)
   Dodecanoly-phosphate (n-C12:0) + Glycerol 3-phosphate → 1-dodecanoyl-sn-glycerol 3-phosphate + H+ + Phosphate  (cytosol)

9. 1-tetradecanoyl-sn-glycerol 3-phosphate O-acyltransferase (n-C12:0), EC 2.3.1.51
   1-dodecanoyl-sn-glycerol 3-phosphate + Dodecanoyl-ACP (n-C12:0ACP) → Acyl carrier protein + 1,2-didodecanoyl-sn-glycerol 3-phosphate  (cytosol)
   Genes: k141_92_122

10. CDP-diacylglycerol synthetase (n-C12:0), EC 2.7.7.41
   CTP + H+ + 1,2-didodecanoyl-sn-glycerol 3-phosphate → CDP-1,2-didodecanoylglycerol + Diphosphate  (cytosol)
   Genes: k141_63_262 or k141_95_27

11. Phosphatidylglycerol synthase (n-C12:0), EC 2.7.8.5
   CDP-1,2-didodecanoylglycerol + Glycerol 3-phosphate → CMP + H+ + Phosphatidylglycerophosphate (didodecanoyl, n-C12:0)  (cytosol)

12. Phosphatidylserine syntase (n-C12:0), EC 2.7.8.8
   CDP-1,2-didodecanoylglycerol + L-Serine → CMP + H+ + Phosphatidylserine (didodecanoyl, n-C12:0)  (cytosol)
   Genes: k141_95_109

13. Phosphatidylserine decarboxylase (n-C12:0), EC 4.1.1.65
   H+ + Phosphatidylserine (didodecanoyl, n-C12:0) → CO2 + Phosphatidylethanolamine (didodecanoyl, n-C12:0)  (cytosol)
   Genes: k141_95_108

14. Phosphatidate phosphatase (n-C12:0)
   H2O + 1,2-didodecanoyl-sn-glycerol 3-phosphate → 1,2-Diacyl-sn-glycerol (didodecanoyl, n-C12:0) + Phosphate  (cytosol)

15. Diacylglycerol kinase (n-C12:0)
   1,2-Diacyl-sn-glycerol (didodecanoyl, n-C12:0) + ATP → ADP + H+ + 1,2-didodecanoyl-sn-glycerol 3-phosphate  (cytosol)
   Genes: k141_11_163 or k141_83_14

16. Acyl-(acyl carrier protein):phosphate acyltransferase (C14:1)
   H+ + Phosphate + Cis-tetradec-7-enoyl-[acyl-carrier protein] (n-C14:1) → Acyl carrier protein + Tetradecanoyl-phosphate (n-C14:1)  (cytosol)
   Genes: k141_93_22

17. Acylphosphatase (C14:1)
   H2O + Tetradecanoyl-phosphate (n-C14:1) → 2 H+ + Phosphate + Tetradecenoate (n-C14:1)  (cytosol)

18. 2-acyl-glycerophospho-ethanolamine acyltransferase (n-C14:1)
   2-Acyl-sn-glycero-3-phosphoethanolamine (n-C14:1) + ATP + Tetradecenoate (n-C14:1) → AMP + Phosphatidylethanolamine (ditetradec-7-enoyl, n-C14:1) + Diphosphate  (cytosol)
   Genes: k141_11_184

19. 2-acyl-glycerophospho-glycerol acyltransferase (n-C14:1)
   2-Acyl-sn-glycero-3-phosphoglycerol (n-C14:1) + ATP + Tetradecenoate (n-C14:1) → AMP + Phosphatidylglycerol (ditetradec-7-enoyl, n-C14:1) + Diphosphate  (cytosol)
   Genes: k141_11_184

20. Acyl-(acyl carrier protein):phosphate acyltransferase (C16:1)
   H+ + Cis-hexadec-9-enoyl-[acyl-carrier protein] (n-C16:1) + Phosphate → Acyl carrier protein + Hexadecanoyl-phosphate (n-C16:1)  (cytosol)
   Genes: k141_93_22

21. Acylphosphatase (C16:1)
   H2O + Hexadecanoyl-phosphate (n-C16:1) → 2 H+ + Hexadecenoate (n-C16:1) + Phosphate  (cytosol)

22. 2-acyl-glycerophospho-ethanolamine acyltransferase (n-C16:1)
   2-Acyl-sn-glycero-3-phosphoethanolamine (n-C16:1) + ATP + Hexadecenoate (n-C16:1) → AMP + Phosphatidylethanolamine (dihexadec-9enoyl, n-C16:1) + Diphosphate  (cytosol)
   Genes: k141_11_184

23. Diacylglycerol kinase (n-C14:0)
   1,2-Diacyl-sn-glycerol (ditetradecanoyl, n-C14:0) + ATP → ADP + H+ + 1,2-ditetradecanoyl-sn-glycerol 3-phosphate  (cytosol)
   Genes: k141_11_163 or k141_83_14

24. CDP-diacylglycerol synthetase (n-C14:0), EC 2.7.7.41
   CTP + H+ + 1,2-ditetradecanoyl-sn-glycerol 3-phosphate → CDP-1,2-ditetradecanoylglycerol + Diphosphate  (cytosol)
   Genes: k141_63_262 or k141_95_27

25. Phosphatidylglycerol synthase (n-C14:0)
   CDP-1,2-ditetradecanoylglycerol + Glycerol 3-phosphate → CMP + H+ + Phosphatidylglycerophosphate (ditetradecanoyl, n-C14:0)  (cytosol)

26. Phosphatidylglycerol phosphate phosphatase (n-C14:0)
   H2O + Phosphatidylglycerophosphate (ditetradecanoyl, n-C14:0) → Phosphatidylglycerol (ditetradecanoyl, n-C14:0) + Phosphate  (cytosol)

27. Diacylglycerol kinase (n-C14:1)
   1,2-Diacyl-sn-glycerol (ditetradec-7-enoyl, n-C14:1) + ATP → ADP + H+ + 1,2-ditetradec-7-enoyl-sn-glycerol 3-phosphate  (cytosol)
   Genes: k141_11_163

28. CDP-diacylglycerol synthetase (n-C14:1), EC 2.7.7.41
   CTP + H+ + 1,2-ditetradec-7-enoyl-sn-glycerol 3-phosphate → CDP-1,2-ditetradec-7-enoylglycerol + Diphosphate  (cytosol)
   Genes: k141_63_262 or k141_95_27

29. Phosphatidylglycerol synthase (n-C14:1)
   CDP-1,2-ditetradec-7-enoylglycerol + Glycerol 3-phosphate → CMP + H+ + Phosphatidylglycerophosphate (ditetradec-7-enoyl, n-C14:1)  (cytosol)

30. Phosphatidylserine syntase (n-C14:1)
   CDP-1,2-ditetradec-7-enoylglycerol + L-Serine → CMP + H+ + Phosphatidylserine (ditetradec-7-enoyl, n-C14:1)  (cytosol)
   Genes: k141_95_109

31. Phosphatidylserine decarboxylase (n-C14:1)
   H+ + Phosphatidylserine (ditetradec-7-enoyl, n-C14:1) → CO2 + Phosphatidylethanolamine (ditetradec-7-enoyl, n-C14:1)  (cytosol)
   Genes: k141_95_108

32. Diacylglycerol kinase (n-C16:0), EC 2.7.1.107
   1,2-Diacyl-sn-glycerol (dihexadecanoyl, n-C16:0) + ATP → ADP + H+ + 1,2-dihexadecanoyl-sn-glycerol 3-phosphate  (cytosol)
   Genes: k141_11_163 or k141_83_14

33. CDP-diacylglycerol synthetase (n-C16:0), EC 2.7.7.41
   CTP + H+ + 1,2-dihexadecanoyl-sn-glycerol 3-phosphate → CDP-1,2-dihexadecanoylglycerol + Diphosphate  (cytosol)
   Genes: k141_63_262 or k141_95_27

34. CLS
   CDP-1,2-dihexadecanoylglycerol + Phosphatidylglycerol (dihexadecanoyl, n-C16:0) ⇌ Cardiolipin (tetrahexadecanoyl, n-C16:0) + CMP + H+  (cytosol)

35. Cardiolipin synthase (n-C16:0)
   2 Phosphatidylglycerol (dihexadecanoyl, n-C16:0) ⇌ Cardiolipin (tetrahexadecanoyl, n-C16:0) + Glycerol  (cytosol)
   Genes: k141_95_53

36. Phosphatidylglycerol synthase (n-C16:0), EC 2.7.8.5
   CDP-1,2-dihexadecanoylglycerol + Glycerol 3-phosphate → CMP + H+ + Phosphatidylglycerophosphate (dihexadecanoyl, n-C16:0)  (cytosol)

37. Phosphatidylglycerol phosphate phosphatase (n-C16:0), EC 3.1.3.27
   H2O + Phosphatidylglycerophosphate (dihexadecanoyl, n-C16:0) → Phosphatidylglycerol (dihexadecanoyl, n-C16:0) + Phosphate  (cytosol)
   Genes: k141_83_14

38. Diacylglycerol kinase (n-C16:1)
   1,2-Diacyl-sn-glycerol (dihexadec-9-enoyl, n-C16:1) + ATP → ADP + H+ + 1,2-dihexadec-9-enoyl-sn-glycerol 3-phosphate  (cytosol)
   Genes: k141_11_163 or k141_83_14

39. CDP-diacylglycerol synthetase (n-C16:1), EC 2.7.7.41
   CTP + H+ + 1,2-dihexadec-9-enoyl-sn-glycerol 3-phosphate → CDP-1,2-dihexadec-9-enoylglycerol + Diphosphate  (cytosol)
   Genes: k141_63_262 or k141_95_27

40. Phosphatidylglycerol synthase (n-C16:1), EC 2.7.8.5
   CDP-1,2-dihexadec-9-enoylglycerol + Glycerol 3-phosphate → CMP + H+ + Phosphatidylglycerophosphate (dihexadec-9-enoyl, n-C16:1)  (cytosol)

41. Phosphatidylglycerol phosphate phosphatase (n-C16:1), EC 3.1.3.27
   H2O + Phosphatidylglycerophosphate (dihexadec-9-enoyl, n-C16:1) → Phosphatidylglycerol (dihexadec-9-enoyl, n-C16:1) + Phosphate  (cytosol)

42. Phosphatidylserine syntase (n-C16:1), EC 2.7.8.8
   CDP-1,2-dihexadec-9-enoylglycerol + L-Serine → CMP + H+ + Phosphatidylserine (dihexadec-9-enoyl, n-C16:1)  (cytosol)
   Genes: k141_95_109

43. Phosphatidylserine decarboxylase (n-C16:1), EC 4.1.1.65
   H+ + Phosphatidylserine (dihexadec-9-enoyl, n-C16:1) → CO2 + Phosphatidylethanolamine (dihexadec-9enoyl, n-C16:1)  (cytosol)
   Genes: k141_95_108

44. Diacylglycerol kinase (n-C18:0)
   1,2-Diacyl-sn-glycerol (dioctadecanoyl, n-C18:0) + ATP → ADP + H+ + 1,2-dioctadecanoyl-sn-glycerol 3-phosphate  (cytosol)
   Genes: k141_11_163 or k141_83_14

45. CDP-diacylglycerol synthetase (n-C18:0), EC 2.7.7.41
   CTP + H+ + 1,2-dioctadecanoyl-sn-glycerol 3-phosphate → CDP-1,2-dioctadecanoylglycerol + Diphosphate  (cytosol)
   Genes: k141_63_262 or k141_95_27

46. Phosphatidylglycerol synthase (n-C18:0), EC 2.7.8.5
   CDP-1,2-dioctadecanoylglycerol + Glycerol 3-phosphate → CMP + H+ + Phosphatidylglycerophosphate (dioctadecanoyl, n-C18:0)  (cytosol)

47. Phosphatidylglycerol phosphate phosphatase (n-C18:0), EC 3.1.3.27
   H2O + Phosphatidylglycerophosphate (dioctadecanoyl, n-C18:0) → Phosphatidylglycerol (dioctadecanoyl, n-C18:0) + Phosphate  (cytosol)

48. Diacylglycerol kinase (n-C18:1)
   1,2-Diacyl-sn-glycerol (dioctadec-11-enoyl, n-C18:1) + ATP → ADP + H+ + 1,2-dioctadec-11-enoyl-sn-glycerol 3-phosphate  (cytosol)
   Genes: k141_11_163 or k141_83_14

49. CDP-diacylglycerol synthetase (n-C18:1), EC 2.7.7.41
   CTP + H+ + 1,2-dioctadec-11-enoyl-sn-glycerol 3-phosphate → CDP-1,2-dioctadec-11-enoylglycerol + Diphosphate  (cytosol)
   Genes: k141_63_262 or k141_95_27

50. Phosphatidylglycerol synthase (n-C18:1), EC 2.7.8.5
   CDP-1,2-dioctadec-11-enoylglycerol + Glycerol 3-phosphate → CMP + H+ + Phosphatidylglycerophosphate (dioctadec-11-enoyl, n-C18:1)  (cytosol)

51. Glycerol 3 phosphate dehydrogenase  NAD, EC 1.1.1.8, 1.1.1.94
   Dihydroxyacetone phosphate + H+ + NADH ⇌ Glycerol 3-phosphate + NAD+  (cytosol)
   Genes: k141_63_49

52. Glycerol-3-phosphate acyltransferase (C12:0), EC 2.3.1.15
   Dodecanoyl-ACP (n-C12:0ACP) + Glycerol 3-phosphate → 1-dodecanoyl-sn-glycerol 3-phosphate + Acyl carrier protein  (cytosol)
   Genes: k141_93_22

53. Glycerol-3-phosphate acyltransferase (C14:1), EC 2.3.1.15
   Glycerol 3-phosphate + Cis-tetradec-7-enoyl-[acyl-carrier protein] (n-C14:1) → 1-tetradec-7-enoyl-sn-glycerol 3-phosphate + Acyl carrier protein  (cytosol)
   Genes: k141_93_22

54. 1-tetradec-7-enoyl-sn-glycerol 3-phosphate O-acyltransferase (n-C14:1), EC 2.3.1.51
   1-tetradec-7-enoyl-sn-glycerol 3-phosphate + Cis-tetradec-7-enoyl-[acyl-carrier protein] (n-C14:1) → Acyl carrier protein + 1,2-ditetradec-7-enoyl-sn-glycerol 3-phosphate  (cytosol)
   Genes: k141_92_122

55. Glycerol-3-phosphate acyltransferase (C16:1), EC 2.3.1.15
   Glycerol 3-phosphate + Cis-hexadec-9-enoyl-[acyl-carrier protein] (n-C16:1) → 1-hexadec-9-enoyl-sn-glycerol 3-phosphate + Acyl carrier protein  (cytosol)
   Genes: k141_93_22

56. 1-hexadec-7-enoyl-sn-glycerol 3-phosphate O-acyltransferase (n-C16:1), EC 2.3.1.51
   1-hexadec-9-enoyl-sn-glycerol 3-phosphate + Cis-hexadec-9-enoyl-[acyl-carrier protein] (n-C16:1) → Acyl carrier protein + 1,2-dihexadec-9-enoyl-sn-glycerol 3-phosphate  (cytosol)
   Genes: k141_92_122

57. Lysophospholipase L2 (2-acylglycerophosphoethanolamine, n-C14:1)
   2-Acyl-sn-glycero-3-phosphoethanolamine (n-C14:1) + H2O → Sn-Glycero-3-phosphoethanolamine + H+ + Tetradecenoate (n-C14:1)  (cytosol)

58. Glycerophosphodiester phosphodiesterase (Glycerophosphoethanolamine), EC 3.1.4.2, 3.1.4.46
   Sn-Glycero-3-phosphoethanolamine + H2O → Ethanolamine + Glycerol 3-phosphate + H+  (cytosol)

59. Lysophospholipase L2 (2-acylglycerophosphoethanolamine, n-C16:1)
   2-Acyl-sn-glycero-3-phosphoethanolamine (n-C16:1) + H2O → Sn-Glycero-3-phosphoethanolamine + H+ + Hexadecenoate (n-C16:1)  (cytosol)

60. Phosphatidylglycerol phosphate phosphatase (periplasm, n-C14:0), EC 3.1.3.27
   H2O + Phosphatidylglycerophosphate (didodecanoyl, n-C12:0) → Phosphatidylglycerol (didodecanoyl, n-C12:0) + Phosphate  (periplasm)

61. Cardiolipin synthase (periplasmic, n-C12:0)
   2 Phosphatidylglycerol (didodecanoyl, n-C12:0) ⇌ Cardiolipin (tetradodecanoyl, n-C12:0) + Glycerol  (periplasm)
   Genes: k141_63_124 or k141_95_53

62. Cardiolipin hydrolase (periplasm, n-C12:0)
   Cardiolipin (tetradodecanoyl, n-C12:0) + H2O → H+ + 1,2-didodecanoyl-sn-glycerol 3-phosphate + Phosphatidylglycerol (didodecanoyl, n-C12:0)  (periplasm)

63. Phospholipase A2 (phosphatidate, n-C12:0) (periplasm), EC 3.1.1.4
   H2O + 1,2-didodecanoyl-sn-glycerol 3-phosphate → 1-dodecanoyl-sn-glycerol 3-phosphate + Dodecanoate (n-C12:0) + H+  (periplasm)

64. Lysophospholipase L1 (2-acylglycerophosphotidate, n-C12:0) (periplasm), EC 3.1.1.5
   1-dodecanoyl-sn-glycerol 3-phosphate + H2O → Dodecanoate (n-C12:0) + Glycerol 3-phosphate + H+  (periplasm)

65. Phospholipase A1 (phosphatidylglycerol, n-C12:0) (periplasm)
   H2O + Phosphatidylglycerol (didodecanoyl, n-C12:0) → 2-Acyl-sn-glycero-3-phosphoglycerol (n-C12:0) + Dodecanoate (n-C12:0) + H+  (periplasm)

66. Cardiolipin synthase (periplasmic, n-C14:0)
   2 Phosphatidylglycerol (ditetradecanoyl, n-C14:0) ⇌ Cardiolipin (tetratetradecanoyl, n-C14:0) + Glycerol  (periplasm)
   Genes: k141_63_124 or k141_95_53

67. Cardiolipin hydrolase (periplasm, n-C14:0)
   Cardiolipin (tetratetradecanoyl, n-C14:0) + H2O → H+ + 1,2-ditetradecanoyl-sn-glycerol 3-phosphate + Phosphatidylglycerol (ditetradecanoyl, n-C14:0)  (periplasm)

68. Phosphatidate phosphatase (periplasmic, n-C14:0)
   H2O + 1,2-ditetradecanoyl-sn-glycerol 3-phosphate → 1,2-Diacyl-sn-glycerol (ditetradecanoyl, n-C14:0) + Phosphate  (periplasm)

69. Cardiolipin synthase (periplasmic, n-C14:1)
   2 Phosphatidylglycerol (ditetradec-7-enoyl, n-C14:1) ⇌ Cardiolipin (tetratetradec-7-enoyl, n-C14:1) + Glycerol  (periplasm)
   Genes: k141_63_124 or k141_95_53

70. Cardiolipin hydrolase (periplasm, n-C14:1)
   Cardiolipin (tetratetradec-7-enoyl, n-C14:1) + H2O → H+ + 1,2-ditetradec-7-enoyl-sn-glycerol 3-phosphate + Phosphatidylglycerol (ditetradec-7-enoyl, n-C14:1)  (periplasm)

71. Phosphatidate phosphatase (periplasmic, n-C14:1)
   H2O + 1,2-ditetradec-7-enoyl-sn-glycerol 3-phosphate → 1,2-Diacyl-sn-glycerol (ditetradec-7-enoyl, n-C14:1) + Phosphate  (periplasm)

72. Phospholipase A1 (phosphatidylglycerol, n-C14:1) (periplasm)
   H2O + Phosphatidylglycerol (ditetradec-7-enoyl, n-C14:1) → 2-Acyl-sn-glycero-3-phosphoglycerol (n-C14:1) + H+ + Tetradecenoate (n-C14:1)  (periplasm)

73. Cardiolipin synthase (periplasmic, n-C16:0)
   2 Phosphatidylglycerol (dihexadecanoyl, n-C16:0) ⇌ Cardiolipin (tetrahexadecanoyl, n-C16:0) + Glycerol  (periplasm)
   Genes: k141_63_124 or k141_95_53

74. Cardiolipin hydrolase (periplasm, n-C16:0)
   Cardiolipin (tetrahexadecanoyl, n-C16:0) + H2O → H+ + 1,2-dihexadecanoyl-sn-glycerol 3-phosphate + Phosphatidylglycerol (dihexadecanoyl, n-C16:0)  (periplasm)

75. Phosphatidate phosphatase (periplasmic, n-C16:0), EC 3.1.3.4
   H2O + 1,2-dihexadecanoyl-sn-glycerol 3-phosphate → 1,2-Diacyl-sn-glycerol (dihexadecanoyl, n-C16:0) + Phosphate  (periplasm)

76. Cardiolipin synthase (periplasmic, n-C16:1)
   2 Phosphatidylglycerol (dihexadec-9-enoyl, n-C16:1) ⇌ Cardiolipin (tetrahexadec-9-enoyl, n-C16:1) + Glycerol  (periplasm)
   Genes: k141_63_124 or k141_95_53

77. Cardiolipin hydrolase (periplasm, n-C16:1)
   Cardiolipin (tetrahexadec-9-enoyl, n-C16:1) + H2O → H+ + 1,2-dihexadec-9-enoyl-sn-glycerol 3-phosphate + Phosphatidylglycerol (dihexadec-9-enoyl, n-C16:1)  (periplasm)

78. Phosphatidate phosphatase (periplasmic, n-C16:1)
   H2O + 1,2-dihexadec-9-enoyl-sn-glycerol 3-phosphate → 1,2-Diacyl-sn-glycerol (dihexadec-9-enoyl, n-C16:1) + Phosphate  (periplasm)

79. Cardiolipin synthase (periplasmic, n-C18:0)
   2 Phosphatidylglycerol (dioctadecanoyl, n-C18:0) ⇌ Cardiolipin (tetraoctadecanoyl, n-C18:0) + Glycerol  (periplasm)
   Genes: k141_63_124 or k141_95_53

80. Cardiolipin hydrolase (periplasm, n-C18:0)
   Cardiolipin (tetraoctadecanoyl, n-C18:0) + H2O → H+ + 1,2-dioctadecanoyl-sn-glycerol 3-phosphate + Phosphatidylglycerol (dioctadecanoyl, n-C18:0)  (periplasm)

81. Phosphatidate phosphatase (periplasmic, n-C18:0)
   H2O + 1,2-dioctadecanoyl-sn-glycerol 3-phosphate → 1,2-Diacyl-sn-glycerol (dioctadecanoyl, n-C18:0) + Phosphate  (periplasm)

82. Cardiolipin synthase (periplasmic, n-C18:1)
   2 Phosphatidylglycerol (dioctadec-11-enoyl, n-C18:1) ⇌ Cardiolipin (tetraoctadec-11-enoyl, n-C18:1) + Glycerol  (periplasm)
   Genes: k141_63_124 or k141_95_53

83. Cardiolipin hydrolase (periplasm, n-C18:1)
   Cardiolipin (tetraoctadec-11-enoyl, n-C18:1) + H2O → H+ + 1,2-dioctadec-11-enoyl-sn-glycerol 3-phosphate + Phosphatidylglycerol (dioctadec-11-enoyl, n-C18:1)  (periplasm)

84. Phosphatidate phosphatase (periplasmic, n-C18:1)
   H2O + 1,2-dioctadec-11-enoyl-sn-glycerol 3-phosphate → 1,2-Diacyl-sn-glycerol (dioctadec-11-enoyl, n-C18:1) + Phosphate  (periplasm)

85. Phospholipase A1 (phosphatidylglycerol, n-C18:1) (periplasm)
   H2O + Phosphatidylglycerol (dioctadec-11-enoyl, n-C18:1) → 2-Acyl-sn-glycero-3-phosphoglycerol (n-C18:1) + H+ + Octadecenoate (n-C18:1)  (periplasm)

86. Phosphatidylglycerol phosphate phosphatase (periplasm, n-C14:0)
   H2O + Phosphatidylglycerophosphate (ditetradecanoyl, n-C14:0) → Phosphatidylglycerol (ditetradecanoyl, n-C14:0) + Phosphate  (periplasm)

87. Phosphatidylglycerol phosphate phosphatase (periplasm, n-C14:1)
   H2O + Phosphatidylglycerophosphate (ditetradec-7-enoyl, n-C14:1) → Phosphatidylglycerol (ditetradec-7-enoyl, n-C14:1) + Phosphate  (periplasm)

88. Phosphatidylglycerol phosphate phosphatase (periplasm, n-C16:0), EC 3.1.3.27
   H2O + Phosphatidylglycerophosphate (dihexadecanoyl, n-C16:0) → Phosphatidylglycerol (dihexadecanoyl, n-C16:0) + Phosphate  (periplasm)

89. Phosphatidylglycerol phosphate phosphatase (periplasm, n-C18:0), EC 3.1.3.27
   H2O + Phosphatidylglycerophosphate (dioctadecanoyl, n-C18:0) → Phosphatidylglycerol (dioctadecanoyl, n-C18:0) + Phosphate  (periplasm)

90. Phosphatidylglycerol phosphate phosphatase (periplasm, n-C18:1), EC 3.1.3.27
   H2O + Phosphatidylglycerophosphate (dioctadec-11-enoyl, n-C18:1) → Phosphatidylglycerol (dioctadec-11-enoyl, n-C18:1) + Phosphate  (periplasm)

91. Phospholipase A1 (phosphatidylethanolamine, n-C14:0) (periplasm)
   H2O + Phosphatidylethanolamine (ditetradecanoyl, n-C14:0) → 2-Acyl-sn-glycero-3-phosphoethanolamine (n-C14:0) + H+ + Tetradecanoate (n-C14:0)  (periplasm)

92. Phospholipase A1 (phosphatidylethanolamine, n-C14:1) (periplasm)
   H2O + Phosphatidylethanolamine (ditetradec-7-enoyl, n-C14:1) → 2-Acyl-sn-glycero-3-phosphoethanolamine (n-C14:1) + H+ + Tetradecenoate (n-C14:1)  (periplasm)

93. Phospholipase A1 (phosphatidylethanolamine, n-C16:0) (periplasm), EC 3.1.1.32
   H2O + Phosphatidylethanolamine (dihexadecanoyl, n-C16:0) → 2-Acyl-sn-glycero-3-phosphoethanolamine (n-C16:0) + H+ + Hexadecanoate (n-C16:0)  (periplasm)

94. Phospholipase A1 (phosphatidylethanolamine, n-C16:1) (periplasm)
   H2O + Phosphatidylethanolamine (dihexadec-9enoyl, n-C16:1) → 2-Acyl-sn-glycero-3-phosphoethanolamine (n-C16:1) + H+ + Hexadecenoate (n-C16:1)  (periplasm)

95. Phospholipase A1 (phosphatidylethanolamine, n-C18:0) (periplasm), EC 3.1.1.32
   H2O + Phosphatidylethanolamine (dioctadecanoyl, n-C18:0) → 2-Acyl-sn-glycero-3-phosphoethanolamine (n-C18:0) + H+ + Octadecanoate (n-C18:0)  (periplasm)

96. Phospholipase A1 (phosphatidylethanolamine, n-C18:1) (periplasm)
   H2O + Phosphatidylethanolamine (dioctadec-11-enoyl, n-C18:1) → 2-Acyl-sn-glycero-3-phosphoethanolamine (n-C18:1) + H+ + Octadecenoate (n-C18:1)  (periplasm)

97. Phospholipase A2 (phosphatidylethanolamine, n-C12:0) (periplasm)
   H2O + Phosphatidylethanolamine (didodecanoyl, n-C12:0) → 1-Acyl-sn-glycero-3-phosphoethanolamine (n-C12:0) + Dodecanoate (n-C12:0) + H+  (periplasm)

98. Lysophospholipase L1 (2-acylglycerophosphoethanolamine, n-C12:0) (periplasm)
   1-Acyl-sn-glycero-3-phosphoethanolamine (n-C12:0) + H2O → Dodecanoate (n-C12:0) + Sn-Glycero-3-phosphoethanolamine + H+  (periplasm)

99. Glycerophosphodiester phosphodiesterase (Glycerophosphoethanolamine), EC 3.1.4.2, 3.1.4.46
   Sn-Glycero-3-phosphoethanolamine + H2O → Ethanolamine + Glycerol 3-phosphate + H+  (periplasm)

Subsystem: Glycerophospholipid metabolism